AOryzifermentans (Anna-cell/mimeco): ethylene biosynthesis II (microbes)
Organism: an organism or community that the file does not name
7 reactions and 4 genes.

1. L-Glutamate 5-semialdehyde:NAD+ oxidoreductase (rxn00183_c0), EC 1.2.1.88, 1.5.1.12
   H2O + NAD + L-Glutamate5-semialdehyde → 2 H+ + NADH + L-Glutamate  (cytosol)
   Genes: WP_006116615.1 or WP_063353568.1 or WP_089178719.1 or WP_089179393.1
   KEGG R00245; MetaNetX MNXR103352

2. L-glutamate 5-semialdehyde dehydratase (spontaneous) (rxn02374_c0)
   L-Glutamate5-semialdehyde → H2O + H+ + 1-Pyrroline-5-carboxylate  (cytosol)
   KEGG R03314; MetaNetX MNXR99897

3. (S)-1-pyrroline-5-carboxylate:NAD+ oxidoreductase (rxn00503_c0), EC 1.2.1.88, 1.5.1.12
   2 H2O + NAD + 1-Pyrroline-5-carboxylate → H+ + NADH + L-Glutamate  (cytosol)
   Genes: WP_006116615.1 or WP_063353568.1 or WP_089178719.1 or WP_089179393.1
   KEGG R00707; MetaNetX MNXR102301

4. (S)-1-pyrroline-5-carboxylate:NADP+ oxidoreductase (rxn00504_c0), EC 1.2.1.88, 1.5.1.12
   2 H2O + NADP + 1-Pyrroline-5-carboxylate → H+ + L-Glutamate + NADPH  (cytosol)
   Genes: WP_006116615.1 or WP_063353568.1 or WP_089178719.1 or WP_089179393.1
   KEGG R00708; MetaNetX MNXR106651

5. L-1-Pyrroline-3-hydroxy-5-carboxylate:NAD+ oxidoreductase (rxn03071_c0), EC 1.2.1.88, 1.5.1.12
   2 H2O + NAD + 3-Hydroxy-L-1-pyrroline-5-carboxylate ⇌ H+ + NADH + 4-Hydroxy-L-glutamate  (cytosol)
   Genes: WP_006116615.1 or WP_063353568.1 or WP_089178719.1 or WP_089179393.1

6. L-1-Pyrroline-3-hydroxy-5-carboxylate:NADP+ oxidoreductase (rxn03072_c0), EC 1.2.1.88, 1.5.1.12
   2 H2O + NADP + 3-Hydroxy-L-1-pyrroline-5-carboxylate ⇌ H+ + NADPH + 4-Hydroxy-L-glutamate  (cytosol)
   Genes: WP_006116615.1 or WP_063353568.1 or WP_089178719.1 or WP_089179393.1

7. L-erythro-4-Hydroxyglutamate:NAD+ oxidoreductase (rxn03424_c0), EC 1.5.5.2
   2 H+ + NADH + 4-Hydroxy-L-glutamate ⇌ H2O + NAD + L-4-Hydroxyglutamatesemialdehyde  (cytosol)
   Genes: WP_006116615.1 or WP_063353568.1 or WP_089178719.1 or WP_089179393.1